Streptomycin biosynthesis - Lachnospiraceae bacterium oral taxon 500
KEGG pathway lbw00521
Organism: Lachnospiraceae bacterium oral taxon 500 (Prokaryotes > Bacteria > Clostridia > unclassified Lachnospiraceae)
Projected from a reference pathway through KEGG orthologs, so not all of it need apply to this organism.
Class: Metabolism > Biosynthesis of other secondary metabolites

Streptomycin is an aminocyclitol-aminoglycoside antibiotic produced by Streptomyces griseus. Streptomycin consists of aminocyclitol (streptidine), 6-deoxyhexose (streptose), and N-methyl-L-glucosamine moieties, which are formed by independent biosynthetic pathways. All of the moieties are derived from D-glucose. The streptidine moiety is synthesized via myo-inositol, which is then oxidized at C-1 and transaminated to give scyllo-inosamine. After phosphorylation, the compound is transamidinated by arginine. The same procedure is repeated at the C-3 position. The streptose moiety is made from D-glucose via a dTDP-glucose pathway. The exact biosynthetic route for the N-methyl-L-glucosamine moiety is unknown, though the biosynthetic gene cluster have been proposed.

dTDP-L-Rha biosynthesis, Glc-1P => dTDP-L-Rha (module M00793, partly present)
1. D-Glucose 1-phosphate => dTDP-glucose. dTTP + D-Glucose 1-phosphate <=> Diphosphate + dTDP-glucose (R02328, EC 2.7.7.24). Catalysed by glucose-1-phosphate thymidylyltransferase: rfbA (C3V36_01160).
2. dTDP-glucose => dTDP-4-oxo-6-deoxy-D-glucose. dTDP-glucose <=> dTDP-4-oxo-6-deoxy-D-glucose + H2O (R06513, EC 4.2.1.46). Catalysed by dTDP-glucose 4,6-dehydratase: rfbB (C3V36_01150), C3V36_01175.
3. dTDP-4-oxo-6-deoxy-D-glucose <=> dTDP-4-dehydro-beta-L-rhamnose (R06514, EC 5.1.3.13). Catalysed by dTDP-4-dehydrorhamnose 3,5-epimerase: rfbC (C3V36_01180).
4. dTDP-4-dehydro-beta-L-rhamnose => dTDP-L-rhamnose. Reaction R02777. No gene is listed for this step.

Further reactions
  D-Glucose 1-phosphate <=> D-Glucose 6-phosphate (R08639, EC 5.4.2.2). Catalysed by phosphoglucomutase: C3V36_02945, C3V36_12065.
  1D-myo-Inositol 3-phosphate => myo-Inositol. 1D-myo-Inositol 3-phosphate + H2O <=> myo-Inositol + Orthophosphate (R01187, EC 3.1.3.25). Catalysed by myo-inositol-1(or 4)-monophosphatase: C3V36_00785.
  D-Glucose => D-Glucose 6-phosphate. ATP + D-Glucose <=> ADP + D-Glucose 6-phosphate (R00299, EC 2.7.1.2). Catalysed by glucokinase: C3V36_14290.

Compounds on the reference map, across all species
D-Glucose; D-Glucose 6-phosphate; D-Glucose 1-phosphate; myo-Inositol; Streptomycin; dTDP-4-dehydro-beta-L-rhamnose; 2,4,6/3,5-Pentahydroxycyclohexanone; dTDP-glucose; Streptidine 6-phosphate; Streptomycin 6-phosphate; 1-Amino-1-deoxy-scyllo-inositol; Dihydrostreptomycin 6-phosphate; 1-Amino-1-deoxy-scyllo-inositol 4-phosphate; 1-Guanidino-1-deoxy-scyllo-inositol 4-phosphate; 1D-1-Guanidino-3-amino-1,3-dideoxy-scyllo-inositol; dTDP-L-rhamnose; dTDP-L-dihydrostreptose; 1D-myo-Inositol 3-phosphate; 1-Guanidino-1-deoxy-scyllo-inositol; 1D-1-Guanidino-1-deoxy-3-dehydro-scyllo-inositol; O-(1->4)-alpha-L-Dihydrostreptosyl-streptidine 6-phosphate; NDP-N-methyl-L-glucosamine; N1-Amidinostreptamine 6-phosphate; dTDP-4-oxo-6-deoxy-D-glucose

Related pathways
  Polyketide sugar unit biosynthesis
